Lactobacillus acidophilus ATCC 4796 (Tjmoutinho/Lactobacillus): Transport
Organism: Lactobacillus acidophilus ATCC 4796
95 reactions and 74 genes.
The model file names no subsystems; reactions are grouped by the subsystem or pathway that their identifiers have in BiGG, VMH, KEGG or MetaCyc, so a group may be only a fragment of its pathway.

- 2 H+ [cytosol] + H2 [cytosol] + Ubiquinone-8 [cytosol] → 2 H+ [extracellular] + Ubiquinol-8 [cytosol]. hydrogenase (ubiquinone-8: 2 protons) (EC 1.18.99.1), encoded by 525306_._3_._peg_._143.
- H2O [cytosol] + ATP [cytosol] + L-methionine R-oxide [extracellular] → ADP [cytosol] + Phosphate [cytosol] + H+ [cytosol] + L-methionine R-oxide [cytosol]. L-methionine R-oxide transport via ABC system, encoded by (525306_._3_._peg_._1086 or 525306_._3_._peg_._578) and 525306_._3_._peg_._580.
- H2O [cytosol] + ATP [cytosol] + Pb [cytosol] → ADP [cytosol] + Phosphate [cytosol] + H+ [cytosol] + Pb [extracellular]. Lead (Pb+2) ABC transporter, encoded by 525306_._3_._peg_._1597 or 525306_._3_._peg_._227.
- Glycine [extracellular] + H+ [extracellular] ⇌ Glycine [cytosol] + H+ [cytosol]. glycine transport in/out via proton symport (EC 2.A.3.1.-), encoded by 525306_._3_._peg_._150 or 525306_._3_._peg_._1653.
- H2O [cytosol] + ATP [cytosol] + L-alanylglycine [extracellular] → ADP [cytosol] + Phosphate [cytosol] + H+ [cytosol] + L-alanylglycine [cytosol]. oligopeptide-transporting ATPase (EC 3.6.3.23, 3.A.1.5.-), encoded by (525306_._3_._peg_._1000 or 525306_._3_._peg_._1293) or (525306_._3_._peg_._1291 or 525306_._3_._peg_._998) or (525306_._3_._peg_._1001 or 525306_._3_._peg_._1292) or (525306_._3_._peg_._1040 or 525306_._3_._peg_._1041 or 525306_._3_._peg_._1091 or 525306_._3_._peg_._1287 or 525306_._3_._peg_._1288 or 525306_._3_._peg_._1601 or 525306_._3_._peg_._1603 or 525306_._3_._peg_._1604 or 525306_._3_._peg_._1882 or 525306_._3_._peg_._914 or 525306_._3_._peg_._996 or 525306_._3_._peg_._997).
- H2O [cytosol] + ATP [cytosol] + ala-L-Thr-L [extracellular] → ADP [cytosol] + Phosphate [cytosol] + H+ [cytosol] + ala-L-Thr-L [cytosol]. Dipeptide transport via ABC system (ala-thr) (EC 3.A.1.5.-), encoded by (525306_._3_._peg_._1000 or 525306_._3_._peg_._1293) or (525306_._3_._peg_._1291 or 525306_._3_._peg_._998) or (525306_._3_._peg_._1001 or 525306_._3_._peg_._1292) or (525306_._3_._peg_._1040 or 525306_._3_._peg_._1041 or 525306_._3_._peg_._1091 or 525306_._3_._peg_._1287 or 525306_._3_._peg_._1288 or 525306_._3_._peg_._1601 or 525306_._3_._peg_._1603 or 525306_._3_._peg_._1604 or 525306_._3_._peg_._1882 or 525306_._3_._peg_._914 or 525306_._3_._peg_._996 or 525306_._3_._peg_._997).
- H2O [cytosol] + ATP [cytosol] + ala-L-glu-L [extracellular] → ADP [cytosol] + Phosphate [cytosol] + H+ [cytosol] + ala-L-glu-L [cytosol]. Dipeptide transport via ABC system (ala-glu) (EC 3.A.1.5.-), encoded by (525306_._3_._peg_._1000 or 525306_._3_._peg_._1293) or (525306_._3_._peg_._1291 or 525306_._3_._peg_._998) or (525306_._3_._peg_._1001 or 525306_._3_._peg_._1292) or (525306_._3_._peg_._1040 or 525306_._3_._peg_._1041 or 525306_._3_._peg_._1091 or 525306_._3_._peg_._1287 or 525306_._3_._peg_._1288 or 525306_._3_._peg_._1601 or 525306_._3_._peg_._1603 or 525306_._3_._peg_._1604 or 525306_._3_._peg_._1882 or 525306_._3_._peg_._914 or 525306_._3_._peg_._996 or 525306_._3_._peg_._997).
- Phosphoenolpyruvate [cytosol] + Salicin [extracellular] ⇌ Pyruvate [cytosol] + Salicin-6P [cytosol]. salicin transport via PEP:Pyr PTS, encoded by (525306_._3_._peg_._101 or 525306_._3_._peg_._1838 or 525306_._3_._peg_._401 or 525306_._3_._peg_._7) and (525306_._3_._peg_._101 or 525306_._3_._peg_._1838 or 525306_._3_._peg_._401 or 525306_._3_._peg_._7) and (525306_._3_._peg_._101 or 525306_._3_._peg_._1838 or 525306_._3_._peg_._401 or 525306_._3_._peg_._7) and 525306_._3_._peg_._321.
- Phosphoenolpyruvate [cytosol] + GLUM [extracellular] ⇌ Pyruvate [cytosol] + D-Glucosamine phosphate [cytosol]. D-glucosamine transport via PEP:Pyr PTS, encoded by 525306_._3_._peg_._321.
- Phosphoenolpyruvate [cytosol] + D-Fructose [extracellular] ⇌ Pyruvate [cytosol] + D-fructose-1-phosphate [cytosol]. D-fructose transport via PEP:Pyr PTS, encoded by 525306_._3_._peg_._1771 and 525306_._3_._peg_._1771 and 525306_._3_._peg_._1771 and 525306_._3_._peg_._321.
- Phosphoenolpyruvate [cytosol] + D-Mannitol [extracellular] ⇌ Pyruvate [cytosol] + D-mannitol-1-phosphate [cytosol]. mannitol transport via PEP:Pyr PTS, encoded by 525306_._3_._peg_._321.
- Phosphoenolpyruvate [cytosol] + Maltose [extracellular] ⇌ Pyruvate [cytosol] + maltose-6-phosphate [cytosol]. maltose transport via PEP:Pyr PTS, encoded by 525306_._3_._peg_._321.
- Phosphoenolpyruvate [cytosol] + Sucrose [extracellular] ⇌ Pyruvate [cytosol] + 6-Phosphosucrose [cytosol]. sucrose transport via PEP:Pyr PTS, encoded by (525306_._3_._peg_._1489 or 525306_._3_._peg_._689) and (525306_._3_._peg_._1489 or 525306_._3_._peg_._689) and 525306_._3_._peg_._321.
- Phosphoenolpyruvate [cytosol] + Dulcose [extracellular] ⇌ Pyruvate [cytosol] + Galactitol 1-phosphate [cytosol]. Galactitol transport via PEP:Pyr PTS, encoded by 525306_._3_._peg_._321.
- Phosphoenolpyruvate [cytosol] + N-Acetyl-D-glucosamine [extracellular] ⇌ Pyruvate [cytosol] + N-Acetyl-D-glucosamine 6-phosphate [cytosol]. N-Acetyl-D-glucosamine transport via PEP:Pyr PTS, encoded by 525306_._3_._peg_._321.
- Phosphoenolpyruvate [cytosol] + Ursin [extracellular] ⇌ Pyruvate [cytosol] + Arbutin-6P [cytosol]. arbutin transport via PEP:Pyr PTS, encoded by (525306_._3_._peg_._101 or 525306_._3_._peg_._1838 or 525306_._3_._peg_._401 or 525306_._3_._peg_._7) and (525306_._3_._peg_._101 or 525306_._3_._peg_._1838 or 525306_._3_._peg_._401 or 525306_._3_._peg_._7) and (525306_._3_._peg_._101 or 525306_._3_._peg_._1838 or 525306_._3_._peg_._401 or 525306_._3_._peg_._7) and 525306_._3_._peg_._321.
- Phosphoenolpyruvate [cytosol] + Sorbitol [extracellular] ⇌ Pyruvate [cytosol] + Sorbitol 6-phosphate [cytosol]. D-sorbitol transport via PEP:Pyr PTS, encoded by 525306_._3_._peg_._321.
- Phosphoenolpyruvate [cytosol] + D-Mannose [extracellular] ⇌ Pyruvate [cytosol] + D-mannose-6-phosphate [cytosol]. D-mannose transport via PEP:Pyr PTS, encoded by 525306_._3_._peg_._3 or (525306_._3_._peg_._1 and 525306_._3_._peg_._1 and 525306_._3_._peg_._2 and 525306_._3_._peg_._321).
- D-Glucose [extracellular] + Phosphoenolpyruvate [cytosol] ⇌ Pyruvate [cytosol] + D-glucose-6-phosphate [cytosol]. D-glucose transport via PEP:Pyr PTS, encoded by 525306_._3_._peg_._321.
- Phosphoenolpyruvate [cytosol] + TRHL [extracellular] ⇌ Pyruvate [cytosol] + Trehalose 6-phosphate [cytosol]. trehalose transport via PEP:Pyr PTS, encoded by 525306_._3_._peg_._321 and 525306_._3_._peg_._680 and 525306_._3_._peg_._680.
- Phosphoenolpyruvate [cytosol] + CELB [extracellular] ⇌ Pyruvate [cytosol] + cellobiose 6-phoshate [cytosol]. cellobiose transport via PEP:Pyr PTS, encoded by (525306_._3_._peg_._1059 or 525306_._3_._peg_._1318 or 525306_._3_._peg_._180 or 525306_._3_._peg_._300 or 525306_._3_._peg_._553 or 525306_._3_._peg_._558 or 525306_._3_._peg_._658) or 525306_._3_._peg_._549.
- H2O [cytosol] + ATP [cytosol] + Cd2+ [cytosol] → ADP [cytosol] + Phosphate [cytosol] + H+ [cytosol] + Cd2+ [extracellular]. Cadmium-translocating P-type ATPase (EC 3.6.3.3, 3.6.3.46, 3.A.3.-.-), encoded by 525306_._3_._peg_._1597 or 525306_._3_._peg_._227.
- H2O [cytosol] + ATP [cytosol] + Glycerol-3-phosphate [extracellular] → ADP [cytosol] + Phosphate [cytosol] + H+ [cytosol] + Glycerol-3-phosphate [cytosol]. ATP phosphohydrolase (glycerol-3-phosphate-importing) (EC 3.6.3.20, 7.6.2.j), encoded by (525306_._3_._peg_._1902 or 525306_._3_._peg_._1903) or 525306_._3_._peg_._1905.
- H2O [cytosol] → H2O [extracellular]. H2Ot5, no gene assigned.
- H2O [cytosol] + ATP [cytosol] + Cys-Gly [extracellular] → ADP [cytosol] + Phosphate [cytosol] + H+ [cytosol] + Cys-Gly [cytosol]. oligopeptide-transporting ATPase (EC 3.6.3.23, 3.A.1.5.-), encoded by (525306_._3_._peg_._1000 or 525306_._3_._peg_._1293) or (525306_._3_._peg_._1291 or 525306_._3_._peg_._998) or (525306_._3_._peg_._1001 or 525306_._3_._peg_._1292) or (525306_._3_._peg_._1040 or 525306_._3_._peg_._1041 or 525306_._3_._peg_._1091 or 525306_._3_._peg_._1287 or 525306_._3_._peg_._1288 or 525306_._3_._peg_._1601 or 525306_._3_._peg_._1603 or 525306_._3_._peg_._1604 or 525306_._3_._peg_._1882 or 525306_._3_._peg_._914 or 525306_._3_._peg_._996 or 525306_._3_._peg_._997).
- NH3 [extracellular] ⇌ NH3 [cytosol]. Ammonia transport via diffusion, encoded by 525306_._3_._peg_._161 or 525306_._3_._peg_._162.
- L-Arginine [extracellular] + Ornithine [cytosol] ⇌ L-Arginine [cytosol] + Ornithine [extracellular]. arginine/ornithine antiporter, encoded by 525306_._3_._peg_._705.
- H2O [cytosol] + ATP [cytosol] + Gly-Met [extracellular] → ADP [cytosol] + Phosphate [cytosol] + H+ [cytosol] + Gly-Met [cytosol]. oligopeptide-transporting ATPase (EC 3.6.3.23, 3.A.1.5.-), encoded by (525306_._3_._peg_._1000 or 525306_._3_._peg_._1293) or (525306_._3_._peg_._1291 or 525306_._3_._peg_._998) or (525306_._3_._peg_._1001 or 525306_._3_._peg_._1292) or (525306_._3_._peg_._1040 or 525306_._3_._peg_._1041 or 525306_._3_._peg_._1091 or 525306_._3_._peg_._1287 or 525306_._3_._peg_._1288 or 525306_._3_._peg_._1601 or 525306_._3_._peg_._1603 or 525306_._3_._peg_._1604 or 525306_._3_._peg_._1882 or 525306_._3_._peg_._914 or 525306_._3_._peg_._996 or 525306_._3_._peg_._997).
- H2O [cytosol] + ATP [cytosol] + Phosphate [extracellular] ⇌ ADP [cytosol] + 2 Phosphate [cytosol] + H+ [cytosol]. phosphate-transporting ATPase (EC 3.6.3.27, 3.A.1.7.-, 7.3.2.1), encoded by (525306_._3_._peg_._1453 or 525306_._3_._peg_._1454) and 525306_._3_._peg_._1450 and 525306_._3_._peg_._1451 and 525306_._3_._peg_._1452.
- H2O [cytosol] + ATP [cytosol] + L-Methionine [extracellular] → ADP [cytosol] + Phosphate [cytosol] + L-Methionine [cytosol] + H+ [cytosol]. nonpolar-amino-acid-transporting ATPase (EC 3.6.3.22), encoded by (525306_._3_._peg_._1086 or 525306_._3_._peg_._578) and 525306_._3_._peg_._580.
- 0.5 O2 [cytosol] + 2.5 H+ [cytosol] + Ubiquinol-8 [cytosol] → H2O [cytosol] + 2.5 H+ [extracellular] + Ubiquinone-8 [cytosol]. cytochrome oxidase bo3 (ubiquinol-8: 2.5 protons), encoded by 525306_._3_._peg_._143.
- H2O [cytosol] + ATP [cytosol] + Zn2+ [extracellular] → ADP [cytosol] + Phosphate [cytosol] + Zn2+ [cytosol] + H+ [cytosol]. zinc transport via ABC system (EC 3.A.1.15.-, 7.2.2.s), encoded by 525306_._3_._peg_._1776.
- H2O [cytosol] + ATP [cytosol] + ala-L-asp-L [extracellular] → ADP [cytosol] + Phosphate [cytosol] + H+ [cytosol] + ala-L-asp-L [cytosol]. oligopeptide-transporting ATPase (EC 3.6.3.23, 3.A.1.5.-), encoded by (525306_._3_._peg_._1000 or 525306_._3_._peg_._1293) or (525306_._3_._peg_._1291 or 525306_._3_._peg_._998) or (525306_._3_._peg_._1001 or 525306_._3_._peg_._1292) or (525306_._3_._peg_._1040 or 525306_._3_._peg_._1041 or 525306_._3_._peg_._1091 or 525306_._3_._peg_._1287 or 525306_._3_._peg_._1288 or 525306_._3_._peg_._1601 or 525306_._3_._peg_._1603 or 525306_._3_._peg_._1604 or 525306_._3_._peg_._1882 or 525306_._3_._peg_._914 or 525306_._3_._peg_._996 or 525306_._3_._peg_._997).
- H2O [cytosol] + ATP [cytosol] + Gly-Phe [extracellular] → ADP [cytosol] + Phosphate [cytosol] + H+ [cytosol] + Gly-Phe [cytosol]. Gly-Phe ABC transporters (EC 3.A.1.5.-), encoded by (525306_._3_._peg_._1000 or 525306_._3_._peg_._1293) or (525306_._3_._peg_._1291 or 525306_._3_._peg_._998) or (525306_._3_._peg_._1001 or 525306_._3_._peg_._1292) or (525306_._3_._peg_._1040 or 525306_._3_._peg_._1041 or 525306_._3_._peg_._1091 or 525306_._3_._peg_._1287 or 525306_._3_._peg_._1288 or 525306_._3_._peg_._1601 or 525306_._3_._peg_._1603 or 525306_._3_._peg_._1604 or 525306_._3_._peg_._1882 or 525306_._3_._peg_._914 or 525306_._3_._peg_._996 or 525306_._3_._peg_._997).
- H+ [extracellular] + D-Serine [extracellular] ⇌ H+ [cytosol] + D-Serine [cytosol]. D-serine transport via proton symport (EC 2.A.3.1.-), encoded by 525306_._3_._peg_._150 or 525306_._3_._peg_._1653.
- L-Glutamate [extracellular] + GABA [cytosol] ⇌ L-Glutamate [cytosol] + GABA [extracellular]. 4-aminobutyrate/glutamate antiport, encoded by 525306_._3_._peg_._1529.
- L-Serine [extracellular] + H+ [extracellular] ⇌ L-Serine [cytosol] + H+ [cytosol]. SERt2 (EC 2.A.42.-.-), encoded by 525306_._3_._peg_._150 or 525306_._3_._peg_._1653.
- H2O [cytosol] + ATP [cytosol] + D-Methionine [extracellular] → ADP [cytosol] + Phosphate [cytosol] + H+ [cytosol] + D-Methionine [cytosol]. D-methionine transport via ABC system (EC 7.4.2.j), encoded by (525306_._3_._peg_._1086 or 525306_._3_._peg_._578) and 525306_._3_._peg_._580.
- H2O [cytosol] + ATP [cytosol] + Gly-Cys [extracellular] → ADP [cytosol] + Phosphate [cytosol] + H+ [cytosol] + Gly-Cys [cytosol]. Gly-Cys ABC transporters (EC 3.A.1.5.-), encoded by (525306_._3_._peg_._1000 or 525306_._3_._peg_._1293) or (525306_._3_._peg_._1291 or 525306_._3_._peg_._998) or (525306_._3_._peg_._1001 or 525306_._3_._peg_._1292) or (525306_._3_._peg_._1040 or 525306_._3_._peg_._1041 or 525306_._3_._peg_._1091 or 525306_._3_._peg_._1287 or 525306_._3_._peg_._1288 or 525306_._3_._peg_._1601 or 525306_._3_._peg_._1603 or 525306_._3_._peg_._1604 or 525306_._3_._peg_._1882 or 525306_._3_._peg_._914 or 525306_._3_._peg_._996 or 525306_._3_._peg_._997).
- H+ [extracellular] + XAN [extracellular] ⇌ H+ [cytosol] + XAN [cytosol]. Xanthine ion-coupled transport (EC 2.A.40.-.-), encoded by 525306_._3_._peg_._1329.
- H2O [cytosol] + ATP [cytosol] + Gly-Gln [extracellular] → ADP [cytosol] + Phosphate [cytosol] + H+ [cytosol] + Gly-Gln [cytosol]. oligopeptide-transporting ATPase (EC 3.6.3.23, 3.A.1.5.-), encoded by (525306_._3_._peg_._1000 or 525306_._3_._peg_._1293) or (525306_._3_._peg_._1291 or 525306_._3_._peg_._998) or (525306_._3_._peg_._1001 or 525306_._3_._peg_._1292) or (525306_._3_._peg_._1040 or 525306_._3_._peg_._1041 or 525306_._3_._peg_._1091 or 525306_._3_._peg_._1287 or 525306_._3_._peg_._1288 or 525306_._3_._peg_._1601 or 525306_._3_._peg_._1603 or 525306_._3_._peg_._1604 or 525306_._3_._peg_._1882 or 525306_._3_._peg_._914 or 525306_._3_._peg_._996 or 525306_._3_._peg_._997).
- H+ [extracellular] + Riboflavin [extracellular] ⇌ H+ [cytosol] + Riboflavin [cytosol]. riboflavin transport in via proton symport, encoded by 525306_._3_._peg_._634.
- H2O [cytosol] + ATP [cytosol] + Amylotriose [extracellular] → ADP [cytosol] + Phosphate [cytosol] + H+ [cytosol] + Amylotriose [cytosol]. ATP phosphohydrolase (disaccharide-importing) (EC 3.6.3.18), encoded by 525306_._3_._peg_._1690.
- H+ [extracellular] + D-Alanine [extracellular] ⇌ H+ [cytosol] + D-Alanine [cytosol]. D-alanine transport via proton symport (EC 2.A.3.1.-), encoded by (525306_._3_._peg_._150 or 525306_._3_._peg_._1653) or (525306_._3_._peg_._150 or 525306_._3_._peg_._1653).
- H2O [cytosol] + ATP [cytosol] + Thyminose [extracellular] → ADP [cytosol] + Phosphate [cytosol] + H+ [cytosol] + Thyminose [cytosol]. monosaccharide-transporting ATPase (EC 3.6.3.17), encoded by 525306_._3_._peg_._10 and 525306_._3_._peg_._11 and 525306_._3_._peg_._13.
- H2O [cytosol] + ATP [cytosol] + Maltose [extracellular] → ADP [cytosol] + Phosphate [cytosol] + H+ [cytosol] + Maltose [cytosol]. Maltose-ABC transport (EC 3.6.3.18, 3.6.3.19, 3.A.1.1.-), encoded by 525306_._3_._peg_._1690.
- H2O [cytosol] + ATP [cytosol] + Gly-Tyr [extracellular] → ADP [cytosol] + Phosphate [cytosol] + H+ [cytosol] + Gly-Tyr [cytosol]. Gly-Try ABC transporters (EC 3.A.1.5.-), encoded by (525306_._3_._peg_._1000 or 525306_._3_._peg_._1293) or (525306_._3_._peg_._1291 or 525306_._3_._peg_._998) or (525306_._3_._peg_._1001 or 525306_._3_._peg_._1292) or (525306_._3_._peg_._1040 or 525306_._3_._peg_._1041 or 525306_._3_._peg_._1091 or 525306_._3_._peg_._1287 or 525306_._3_._peg_._1288 or 525306_._3_._peg_._1601 or 525306_._3_._peg_._1603 or 525306_._3_._peg_._1604 or 525306_._3_._peg_._1882 or 525306_._3_._peg_._914 or 525306_._3_._peg_._996 or 525306_._3_._peg_._997).
- H2O [cytosol] + ATP [cytosol] + fe3 [extracellular] → ADP [cytosol] + Phosphate [cytosol] + H+ [cytosol] + fe3 [cytosol]. ATP phosphohydrolase (ferric-ion-transporting) (EC 3.6.3.30, 7.2.2.e), no gene assigned.
- H+ [cytosol] + Na+ [extracellular] ⇌ H+ [extracellular] + Na+ [cytosol]. Proton sodium antiport, encoded by 525306_._3_._peg_._1628 or 525306_._3_._peg_._1628.
- Co2+ [cytosol] ⇌ Co2+ [extracellular]. cobalt transport in/out via permease (no H+), encoded by 525306_._3_._peg_._1908.
- H2O [cytosol] + ATP [cytosol] + L-Methionine S-oxide [extracellular] → ADP [cytosol] + Phosphate [cytosol] + H+ [cytosol] + L-Methionine S-oxide [cytosol]. L-methionine S-oxide transport via ABC system, encoded by (525306_._3_._peg_._1086 or 525306_._3_._peg_._578) and 525306_._3_._peg_._580.
- H2O [cytosol] + ATP [cytosol] + Hg2+ [cytosol] → ADP [cytosol] + Phosphate [cytosol] + H+ [cytosol] + Hg2+ [extracellular]. Mercury (Hg+2) ABC transporter, encoded by 525306_._3_._peg_._1597 or 525306_._3_._peg_._227.
- H2O [cytosol] + ATP [cytosol] + Ala-Leu [extracellular] → ADP [cytosol] + Phosphate [cytosol] + H+ [cytosol] + Ala-Leu [cytosol]. oligopeptide-transporting ATPase (EC 3.6.3.23, 3.A.1.5.-), encoded by (525306_._3_._peg_._1000 or 525306_._3_._peg_._1293) or (525306_._3_._peg_._1291 or 525306_._3_._peg_._998) or (525306_._3_._peg_._1001 or 525306_._3_._peg_._1292) or (525306_._3_._peg_._1040 or 525306_._3_._peg_._1041 or 525306_._3_._peg_._1091 or 525306_._3_._peg_._1287 or 525306_._3_._peg_._1288 or 525306_._3_._peg_._1601 or 525306_._3_._peg_._1603 or 525306_._3_._peg_._1604 or 525306_._3_._peg_._1882 or 525306_._3_._peg_._914 or 525306_._3_._peg_._996 or 525306_._3_._peg_._997).
- H2O [cytosol] + ATP [cytosol] + gly-asp-L [extracellular] → ADP [cytosol] + Phosphate [cytosol] + H+ [cytosol] + gly-asp-L [cytosol]. oligopeptide-transporting ATPase (EC 3.6.3.23), encoded by (525306_._3_._peg_._1000 or 525306_._3_._peg_._1293) or (525306_._3_._peg_._1291 or 525306_._3_._peg_._998) or (525306_._3_._peg_._1001 or 525306_._3_._peg_._1292) or (525306_._3_._peg_._1040 or 525306_._3_._peg_._1041 or 525306_._3_._peg_._1091 or 525306_._3_._peg_._1287 or 525306_._3_._peg_._1288 or 525306_._3_._peg_._1601 or 525306_._3_._peg_._1603 or 525306_._3_._peg_._1604 or 525306_._3_._peg_._1882 or 525306_._3_._peg_._914 or 525306_._3_._peg_._996 or 525306_._3_._peg_._997).
- 0.5 O2 [cytosol] + 2 H+ [cytosol] + Menaquinol 8 [cytosol] → H2O [cytosol] + 2 H+ [extracellular] + Menaquinone 8 [cytosol]. cytochrome oxidase bd (menaquinol-8: 2 protons), encoded by 525306_._3_._peg_._143.
- H+ [extracellular] + HYXN [extracellular] ⇌ H+ [cytosol] + HYXN [cytosol]. Hypoxanthine ion-coupled transport, encoded by 525306_._3_._peg_._1606 or 525306_._3_._peg_._1608.
- H2O [cytosol] + ATP [cytosol] + gly-pro-L [extracellular] → ADP [cytosol] + Phosphate [cytosol] + H+ [cytosol] + gly-pro-L [cytosol]. Dipeptide transport via ABC system (gly-pro-L) (EC 3.A.1.5.-), encoded by (525306_._3_._peg_._1000 or 525306_._3_._peg_._1293) or (525306_._3_._peg_._1291 or 525306_._3_._peg_._998) or (525306_._3_._peg_._1001 or 525306_._3_._peg_._1292) or (525306_._3_._peg_._1040 or 525306_._3_._peg_._1041 or 525306_._3_._peg_._1091 or 525306_._3_._peg_._1287 or 525306_._3_._peg_._1288 or 525306_._3_._peg_._1601 or 525306_._3_._peg_._1603 or 525306_._3_._peg_._1604 or 525306_._3_._peg_._1882 or 525306_._3_._peg_._914 or 525306_._3_._peg_._996 or 525306_._3_._peg_._997).
- H2O [cytosol] + ATP [cytosol] + Maltohexaose [extracellular] → ADP [cytosol] + Phosphate [cytosol] + H+ [cytosol] + Maltohexaose [cytosol]. maltohexaose transport via ABC system, encoded by 525306_._3_._peg_._1690.
- H2O [cytosol] + ATP [cytosol] + Gly-Leu [extracellular] → ADP [cytosol] + Phosphate [cytosol] + H+ [cytosol] + Gly-Leu [cytosol]. Gly-Leu ABC transporters (EC 3.A.1.5.-), encoded by (525306_._3_._peg_._1000 or 525306_._3_._peg_._1293) or (525306_._3_._peg_._1291 or 525306_._3_._peg_._998) or (525306_._3_._peg_._1001 or 525306_._3_._peg_._1292) or (525306_._3_._peg_._1040 or 525306_._3_._peg_._1041 or 525306_._3_._peg_._1091 or 525306_._3_._peg_._1287 or 525306_._3_._peg_._1288 or 525306_._3_._peg_._1601 or 525306_._3_._peg_._1603 or 525306_._3_._peg_._1604 or 525306_._3_._peg_._1882 or 525306_._3_._peg_._914 or 525306_._3_._peg_._996 or 525306_._3_._peg_._997).
- O2 [extracellular] ⇌ O2 [cytosol]. O2 transport via diffusion, no gene assigned.
- H2O [cytosol] + ATP [cytosol] + gly-glu-L [extracellular] → ADP [cytosol] + Phosphate [cytosol] + H+ [cytosol] + gly-glu-L [cytosol]. Dipeptide transport via ABC system (gly-glu), encoded by (525306_._3_._peg_._1000 or 525306_._3_._peg_._1293) or (525306_._3_._peg_._1291 or 525306_._3_._peg_._998) or (525306_._3_._peg_._1001 or 525306_._3_._peg_._1292) or (525306_._3_._peg_._1040 or 525306_._3_._peg_._1041 or 525306_._3_._peg_._1091 or 525306_._3_._peg_._1287 or 525306_._3_._peg_._1288 or 525306_._3_._peg_._1601 or 525306_._3_._peg_._1603 or 525306_._3_._peg_._1604 or 525306_._3_._peg_._1882 or 525306_._3_._peg_._914 or 525306_._3_._peg_._996 or 525306_._3_._peg_._997).
- H2O [cytosol] + ATP [cytosol] + Ala-Gln [extracellular] → ADP [cytosol] + Phosphate [cytosol] + H+ [cytosol] + Ala-Gln [cytosol]. oligopeptide-transporting ATPase (EC 3.6.3.23, 3.A.1.5.-), encoded by (525306_._3_._peg_._1000 or 525306_._3_._peg_._1293) or (525306_._3_._peg_._1291 or 525306_._3_._peg_._998) or (525306_._3_._peg_._1001 or 525306_._3_._peg_._1292) or (525306_._3_._peg_._1040 or 525306_._3_._peg_._1041 or 525306_._3_._peg_._1091 or 525306_._3_._peg_._1287 or 525306_._3_._peg_._1288 or 525306_._3_._peg_._1601 or 525306_._3_._peg_._1603 or 525306_._3_._peg_._1604 or 525306_._3_._peg_._1882 or 525306_._3_._peg_._914 or 525306_._3_._peg_._996 or 525306_._3_._peg_._997).
- H+ [extracellular] + Uracil [extracellular] ⇌ H+ [cytosol] + Uracil [cytosol]. Uracil permease (EC 2.A.40.-.-), encoded by 525306_._3_._peg_._247.
- H2O [cytosol] + ATP [cytosol] + L-Glutamine [extracellular] → ADP [cytosol] + Phosphate [cytosol] + L-Glutamine [cytosol] + H+ [cytosol]. ATP phosphohydrolase (polar-amino-acid-importing) (EC 3.6.3.21, 7.4.2.1), encoded by 525306_._3_._peg_._263.
- H2O [cytosol] + ATP [cytosol] + met-L-ala-L [extracellular] → ADP [cytosol] + Phosphate [cytosol] + H+ [cytosol] + met-L-ala-L [cytosol]. Dipeptide transport via ABC system (met-ala) (EC 3.A.1.5.-), encoded by (525306_._3_._peg_._1000 or 525306_._3_._peg_._1293) or (525306_._3_._peg_._1291 or 525306_._3_._peg_._998) or (525306_._3_._peg_._1001 or 525306_._3_._peg_._1292) or (525306_._3_._peg_._1040 or 525306_._3_._peg_._1041 or 525306_._3_._peg_._1091 or 525306_._3_._peg_._1287 or 525306_._3_._peg_._1288 or 525306_._3_._peg_._1601 or 525306_._3_._peg_._1603 or 525306_._3_._peg_._1604 or 525306_._3_._peg_._1882 or 525306_._3_._peg_._914 or 525306_._3_._peg_._996 or 525306_._3_._peg_._997).
- H2O [cytosol] + ATP [cytosol] + gly-asn-L [extracellular] → ADP [cytosol] + Phosphate [cytosol] + H+ [cytosol] + gly-asn-L [cytosol]. Dipeptide transport via ABC system (gly-asn) (EC 3.A.1.5.-), encoded by (525306_._3_._peg_._1000 or 525306_._3_._peg_._1293) or (525306_._3_._peg_._1291 or 525306_._3_._peg_._998) or (525306_._3_._peg_._1001 or 525306_._3_._peg_._1292) or (525306_._3_._peg_._1040 or 525306_._3_._peg_._1041 or 525306_._3_._peg_._1091 or 525306_._3_._peg_._1287 or 525306_._3_._peg_._1288 or 525306_._3_._peg_._1601 or 525306_._3_._peg_._1603 or 525306_._3_._peg_._1604 or 525306_._3_._peg_._1882 or 525306_._3_._peg_._914 or 525306_._3_._peg_._996 or 525306_._3_._peg_._997).
- K+ [extracellular] ⇌ K+ [cytosol]. Potassium uptake (EC 1.A.1.-.-), encoded by 525306_._3_._peg_._1514.
- H2O [cytosol] + ATP [cytosol] + Ala-His [extracellular] → ADP [cytosol] + Phosphate [cytosol] + H+ [cytosol] + Ala-His [cytosol]. oligopeptide-transporting ATPase (EC 3.6.3.23, 3.A.1.5.-), encoded by (525306_._3_._peg_._1000 or 525306_._3_._peg_._1293) or (525306_._3_._peg_._1291 or 525306_._3_._peg_._998) or (525306_._3_._peg_._1001 or 525306_._3_._peg_._1292) or (525306_._3_._peg_._1040 or 525306_._3_._peg_._1041 or 525306_._3_._peg_._1091 or 525306_._3_._peg_._1287 or 525306_._3_._peg_._1288 or 525306_._3_._peg_._1601 or 525306_._3_._peg_._1603 or 525306_._3_._peg_._1604 or 525306_._3_._peg_._1882 or 525306_._3_._peg_._914 or 525306_._3_._peg_._996 or 525306_._3_._peg_._997).
- H2O [cytosol] + ATP [cytosol] + Thiamin [extracellular] → ADP [cytosol] + Phosphate [cytosol] + H+ [cytosol] + Thiamin [cytosol]. thiamine transport via ABC system (EC 7.6.2.p), encoded by 525306_._3_._peg_._1196 and 525306_._3_._peg_._1197.
- CO2 [extracellular] ⇌ CO2 [cytosol]. CO2 transporter via diffusion, no gene assigned.
- H+ [extracellular] + L-Isoleucine [extracellular] → H+ [cytosol] + L-Isoleucine [cytosol]. Branched chain amino acid:H+ symporter (Isoleucine), no gene assigned.
- Nicotinamide ribonucleotide [extracellular] → Nicotinamide ribonucleotide [cytosol]. NMN permease, no gene assigned.
- H+ [extracellular] + ocdca [extracellular] → H+ [cytosol] + ocdca [cytosol]. Octadecanoate transport via proton symport, no gene assigned.
- Mn2+ [extracellular] + H+ [extracellular] → Mn2+ [cytosol] + H+ [cytosol]. manganese transport in via proton symport (EC 2.A.55.-.-), no gene assigned.
- L-Tryptophan [extracellular] + H+ [extracellular] → L-Tryptophan [cytosol] + H+ [cytosol]. L-tryptophan transport in via proton symport (EC 2.A.3.1.-), no gene assigned.
- H+ [extracellular] + Putrescine [extracellular] → H+ [cytosol] + Putrescine [cytosol]. Transport of putrescine, extracellular, no gene assigned.
- H+ [extracellular] + L-Valine [extracellular] → H+ [cytosol] + L-Valine [cytosol]. L-valine transport in via proton symport, no gene assigned.
- L-Lysine [extracellular] + H+ [extracellular] → L-Lysine [cytosol] + H+ [cytosol]. L-lysine reversible transport via proton symport, no gene assigned.
- Sulfate [extracellular] + H+ [extracellular] → Sulfate [cytosol] + H+ [cytosol]. sulfate transport in via proton symport (EC 2.A.53.-.-), no gene assigned.
- Cl- [extracellular] → Cl- [cytosol]. chlorideion transport out via diffusion, no gene assigned.
- Menaquinone 7 [extracellular] → Menaquinone 7 [cytosol]. Menaquinone transport, no gene assigned.
- L-Arginine [extracellular] + H+ [extracellular] → L-Arginine [cytosol] + H+ [cytosol]. ARGt2, no gene assigned.
- Ca2+ [extracellular] + H+ [cytosol] → Ca2+ [cytosol] + H+ [extracellular]. calcium transport in/out via proton antiporter (EC 2.A.19.-.-), no gene assigned.
- S-Ribosylhomocysteine [cytosol] → S-Ribosylhomocysteine [extracellular]. S-Adenosyl-L-homocysteine transporter, no gene assigned.
- H+ [extracellular] + Folate [extracellular] → H+ [cytosol] + Folate [cytosol]. folate transport via proton simport, no gene assigned.
- PAN [extracellular] + Na+ [extracellular] → PAN [cytosol] + Na+ [cytosol]. Pantothenate sodium symporter, no gene assigned.
- H2O [cytosol] + ATP [cytosol] + Spermidine [extracellular] → ADP [cytosol] + Phosphate [cytosol] + H+ [cytosol] + Spermidine [cytosol]. spermidine transport via ABC system (EC 3.6.3.31), no gene assigned.
- H2O [cytosol] + ATP [cytosol] + Heme [extracellular] → ADP [cytosol] + Phosphate [cytosol] + Heme [cytosol] + H+ [cytosol]. Heme transport via ABC system, no gene assigned.
- H2O [cytosol] + ATP [cytosol] + meso-2,6-Diaminopimelate [extracellular] → ADP [cytosol] + Phosphate [cytosol] + H+ [cytosol] + meso-2,6-Diaminopimelate [cytosol]. M-diaminopimelic acid ABC transport (EC 7.4.2.-), no gene assigned.
- H2O [cytosol] + ATP [cytosol] + Cu2+ [extracellular] → ADP [cytosol] + Phosphate [cytosol] + Cu2+ [cytosol] + H+ [cytosol]. Copper transport via ABC system, encoded by 525306_._3_._peg_._1597 or 525306_._3_._peg_._227.
- H2O [cytosol] + ATP [cytosol] + Cu2+ [cytosol] → ADP [cytosol] + Phosphate [cytosol] + Cu2+ [extracellular] + H+ [cytosol]. Copper-transporting ATPase (EC 3.6.3.-, 3.6.3.4, 3.A.3.-.-), encoded by 525306_._3_._peg_._1597 or 525306_._3_._peg_._227.
- H2O [cytosol] + ATP [cytosol] + Mg [extracellular] → ADP [cytosol] + Phosphate [cytosol] + H+ [cytosol] + Mg [cytosol]. Mg2+-importing ATPase (EC 3.6.3.2, 7.2.2.m), no gene assigned.
- Mg [cytosol] ⇌ Mg [extracellular]. magnesium transport in/out via permease (no H+) (EC 1.A.35.-.-), encoded by 525306_._3_._peg_._1908.
- H2O [cytosol] + ATP [cytosol] + D-Ribose [extracellular] → ADP [cytosol] + Phosphate [cytosol] + H+ [cytosol] + D-Ribose [cytosol]. monosaccharide-transporting ATPase (EC 3.6.3.17), encoded by 525306_._3_._peg_._10 and 525306_._3_._peg_._11 and 525306_._3_._peg_._13.
- H2O [cytosol] + ATP [cytosol] + D-Ribose [cytosol] → ADP [cytosol] + Phosphate [cytosol] + H+ [cytosol] + D-Ribose [extracellular]. D-ribose transport out via ABC system (EC 3.A.1.2.-), encoded by 525306_._3_._peg_._10 and 525306_._3_._peg_._11 and 525306_._3_._peg_._13.